One subsystem of AGORA2 Escherichia coli 93 001, a genome-scale metabolic model of Escherichia coli 93 001, version 2.01: 3 reactions and 2 genes.

- Coenzyme A + 3-Oxoadipyl-CoA → Acetyl-CoA + Succinyl-CoA in the cytosol. 3-oxoadipyl-CoA thiolase (EC 2.3.1.174), no gene assigned.
- cis-1,2-dihydroxycyclohexa-3,5-diene-1-carboxylate + Nicotinamide adenine dinucleotide → Catechol + Carbon dioxide + proton + Nicotinamide adenine dinucleotide - reduced in the cytosol. 1,2-dihydrodihydroxybenzoate dehydrogenase (EC 1.3.1.25), encoded by WP_000347633.1.
- Benzoylformate + proton ⇌ Benzaldehyde + Carbon dioxide in the cytosol. benzoylformate carboxy-lyase, encoded by EC93001_RS14045.

Genes: WP_000347633.1, EC93001_RS14045

Subsystem: Benzoate degradation